A KEGG organism pathway
Organism: Oceanobacillus jeddahense (Prokaryotes > Bacteria > Bacilli > Oceanobacillus)
Genes are placed on KEGG's reference pathway by orthology. The organism may not use every step.
Only part of this genome's gene assignments is listed here. (part 5 of 7)

[Further reactions]
* Decaprenol phosphate + UDP-N-acetyl-D-glucosamine <=> GlcNAc-pyrophosphoryldecaprenol. UDP-N-acetyl-D-glucosamine + Decaprenol phosphate <=> UMP + GlcNAc-pyrophosphoryldecaprenol (R12075, EC 2.7.8.35). Catalysed by UDP-GlcNAc:undecaprenyl-phosphate/decaprenyl-phosphate GlcNAc-1-phosphate transferase: NP439_21305, NP439_21465.
* S-Adenosyl-L-methionine <=> S-Adenosyl-L-homocysteine. S-Adenosyl-L-methionine + DNA cytosine <=> S-Adenosyl-L-homocysteine + 5-Methylcytosine in DNA (R04858, EC 2.1.1.37). Catalysed by DNA (cytosine-5)-methyltransferase 1: NP439_06605.
* 1D-myo-Inositol 3-phosphate <=> myo-Inositol. 1D-myo-Inositol 3-phosphate + H2O <=> myo-Inositol + Orthophosphate (R01187, EC 3.1.3.25). Catalysed by myo-inositol-1(or 4)-monophosphatase: NP439_16625.
* N4-Acetylaminobutanal <=> 4-Acetamidobutanoate. N4-Acetylaminobutanal + NAD+ + H2O <=> 4-Acetamidobutanoate + NADH + H+ (R05050, EC 1.2.1.3). Catalysed by aldehyde dehydrogenase (NAD+): NP439_01430, NP439_02205, NP439_12515, NP439_20470.
* D-arabino-Hex-3-ulose 6-phosphate <=> D-Fructose 6-phosphate (R05339, EC 5.3.1.27). Catalysed by 6-phospho-3-hexuloisomerase: hxlB (NP439_19920).
* 1-Acyl-sn-glycerol 3-phosphate <=> Phosphatidate. Phosphatidate + CoA <=> 1-Acyl-sn-glycerol 3-phosphate + Acyl-CoA (R02241, EC 2.3.1.51). Catalysed by 1-acyl-sn-glycerol-3-phosphate acyltransferase: NP439_22005.
* [Lipoyl-carrier protein E2]-N6-octanoyl-L-lysine <=> Enzyme N6-(dihydrolipoyl)lysine. [Lipoyl-carrier protein E2]-N6-octanoyl-L-lysine + [Fe-S] cluster scaffold protein carrying a [4Fe-4S]2+ cluster + 2 S-Adenosyl-L-methionine + 2 Reduced [2Fe-2S] ferredoxin + 8 H+ <=> Enzyme N6-(dihydrolipoyl)lysine + [Fe-S] cluster scaffold protein + 2 Hydrogen sulfide + 4 Fe2+ + 2 L-Methionine + 2 5'-Deoxyadenosine + 2 Oxidized [2Fe-2S] ferredoxin (R12423, EC 2.8.1.8). Catalysed by lipoyl synthase: lipA.
* UDP-2-acetamido-2,6-dideoxy-beta-L-arabino-hexos-4-ulose <=> UDP-2-acetamido-2,6-dideoxy-beta-L-lyxo-4-hexulose (R12553, EC 1.1.1.367). Catalysed by UDP-2-acetamido-2,6-beta-L-arabino-hexul-4-ose reductase: NP439_10445.
* UDP-2-acetamido-2,6-dideoxy-beta-L-lyxo-4-hexulose <=> UDP-2-acetamido-2,6-dideoxy-beta-L-talose. UDP-2-acetamido-2,6-dideoxy-beta-L-lyxo-4-hexulose + NADPH + H+ <=> UDP-2-acetamido-2,6-dideoxy-beta-L-talose + NADP+ (R12552, EC 1.1.1.367). Catalysed by UDP-2-acetamido-2,6-beta-L-arabino-hexul-4-ose reductase: NP439_10445.
* 2,5-Dioxopentanoate <=> 2-Oxoglutarate. 2,5-Dioxopentanoate + NADP+ + H2O <=> 2-Oxoglutarate + NADPH + H+ (R00264, EC 1.2.1.3). Catalysed by aldehyde dehydrogenase (NAD+): NP439_01430, NP439_02205, NP439_12515, NP439_20470.
* 1,6-Anhydro-N-acetyl-beta-muramate <=> N-Acetylmuramic acid 6-phosphate. ATP + 1,6-Anhydro-N-acetyl-beta-muramate + H2O <=> ADP + N-Acetylmuramic acid 6-phosphate (R12755, EC 2.7.1.170). Catalysed by anhydro-N-acetylmuramic acid kinase: anmK (NP439_03080).
* alpha-D-Glucose 6-phosphate <=> D-Glucose 1-phosphate. D-Glucose 1-phosphate <=> alpha-D-Glucose 6-phosphate (R00959, EC 5.4.2.2). Catalysed by phosphoglucomutase: NP439_03570.
* Phosphatidate <=> CDP-diacylglycerol. CTP + Phosphatidate <=> Diphosphate + CDP-diacylglycerol (R01799, EC 2.7.7.41). Catalysed by phosphatidate cytidylyltransferase: NP439_15805.
* L-Arogenate <=> L-Phenylalanine. L-Arogenate <=> L-Phenylalanine + H2O + CO2 (R00691, EC 4.2.1.51). Catalysed by prephenate dehydratase: pheA.
* L-Glutamate 5-semialdehyde <=> L-Glutamate. L-Glutamate 5-semialdehyde + NADP+ + H2O <=> L-Glutamate + NADPH + H+ (R13148, EC 1.2.1.88). Catalysed by 1-pyrroline-5-carboxylate dehydrogenase: pruA (NP439_11570).
* Betaine <=> N,N-Dimethylglycine. Betaine + L-Homocysteine <=> N,N-Dimethylglycine + L-Methionine (R02821, EC 2.1.1.5). Catalysed by betaine-homocysteine S-methyltransferase: NP439_03915.
* Hexadecanoic acid <=> Palmitoyl-CoA. ATP + Hexadecanoic acid + CoA <=> AMP + Palmitoyl-CoA + Diphosphate (R01280, EC 6.2.1.3). Catalysed by long-chain-fatty-acid---CoA ligase: NP439_11870.
* D-Ribose 5-phosphate <=> 5-Phospho-alpha-D-ribose 1-diphosphate. ATP + D-Ribose 5-phosphate <=> AMP + 5-Phospho-alpha-D-ribose 1-diphosphate (R01049, EC 2.7.6.1). Catalysed by ribose-phosphate pyrophosphokinase: NP439_00335, NP439_20605.
* D-Ribose 5-phosphate + D-Glyceraldehyde 3-phosphate + L-Glutamine <=> Pyridoxal phosphate. D-Ribose 5-phosphate + D-Glyceraldehyde 3-phosphate + L-Glutamine <=> Pyridoxal phosphate + L-Glutamate + 3 H2O + Orthophosphate (R10089, EC 4.3.3.6). Catalysed by pyridoxal 5'-phosphate synthase pdxS subunit: pdxS (NP439_19845); pyridoxal 5'-phosphate synthase pdxT subunit: pdxT (NP439_19840).
* 2-Oxoadipate <=> Glutaryl-CoA. 2-Oxoadipate + CoA + NAD+ <=> Glutaryl-CoA + CO2 + NADH + H+ (R01933, EC 1.2.1.-). Catalysed by dihydrolipoyl dehydrogenase: lpdA; 2-oxoglutarate dehydrogenase E2 component (dihydrolipoamide succinyltransferase): odhB.
* Cadaverine <=> N-Hydroxycadaverine. Cadaverine + FADH2 + Oxygen <=> N-Hydroxycadaverine + FAD + H2O (R13598, EC 1.14.13.-). Catalysed by putrescine/cadaverine/1,3-diaminopropane N-hydroxylase: NP439_04050.
* Malonyl-[acyl-carrier protein] + Hexadecanoyl-[acp] <=> 3-Oxostearoyl-[acp]. Hexadecanoyl-[acp] + Malonyl-[acyl-carrier protein] <=> 3-Oxostearoyl-[acp] + Acyl-carrier protein + CO2 (R07762, EC 2.3.1.179). Catalysed by 3-oxoacyl-[acyl-carrier-protein] synthase II: NP439_03430, fabF.
* 3-Oxostearoyl-[acp] <=> (3R)-3-Hydroxyoctadecanoyl-[acyl-carrier protein]. 3-Oxostearoyl-[acp] + NADPH + H+ <=> (3R)-3-Hydroxyoctadecanoyl-[acyl-carrier protein] + NADP+ (R07763, EC 1.1.1.100). Catalysed by 3-oxoacyl-[acyl-carrier protein] reductase: NP439_01405, NP439_15655, fabG, NP439_20390, NP439_20785, NP439_20905, NP439_23540, NP439_24095.
* (3R)-3-Hydroxyoctadecanoyl-[acyl-carrier protein] <=> (2E)-Octadecenoyl-[acp]. (3R)-3-Hydroxyoctadecanoyl-[acyl-carrier protein] <=> (2E)-Octadecenoyl-[acp] + H2O (R07764, EC 2.3.1.-, 4.2.1.-). Catalysed by 3-hydroxyacyl-[acyl-carrier-protein] dehydratase: fabZ.
* (2E)-Octadecenoyl-[acp] <=> Octadecanoyl-[acyl-carrier protein]. (2E)-Octadecenoyl-[acp] + NADH + H+ <=> Octadecanoyl-[acyl-carrier protein] + NAD+ (R07765, EC 1.3.1.9). Catalysed by enoyl-[acyl-carrier protein] reductase I: fabI.
* Octanoic acid <=> [Lipoyl-carrier protein E2]-N6-octanoyl-L-lysine. ATP + Octanoic acid + Lipoyl-carrier protein E2 <=> [Lipoyl-carrier protein E2]-N6-octanoyl-L-lysine + AMP + Diphosphate (R12429, EC 6.3.1.20). Catalysed by lipoate---protein ligase: NP439_11345.
* Retinol <=> Retinal. Retinol + NAD+ <=> Retinal + NADH + H+ (R02124, EC 1.1.1.1). Catalysed by alcohol dehydrogenase: NP439_07100.
* CoA <=> Acyl-carrier protein. CoA + Apo-[acyl-carrier protein] <=> Adenosine 3',5'-bisphosphate + Acyl-carrier protein (R01625, EC 2.7.8.7). Catalysed by holo-[acyl-carrier protein] synthase: acpS (NP439_05590).
* Acetoacetyl-CoA <=> Acetoacetate. Succinyl-CoA + Acetoacetate <=> Succinate + Acetoacetyl-CoA (R00410, EC 2.8.3.5). Catalysed by 3-oxoacid CoA-transferase subunit A: NP439_04095; 3-oxoacid CoA-transferase subunit B: NP439_04100.
* Acetoacetyl-CoA <=> Acetoacetate. ATP + Acetoacetate + CoA <=> AMP + Diphosphate + Acetoacetyl-CoA (R01357, EC 6.2.1.16). Catalysed by acetoacetyl-CoA synthetase: NP439_04980.
* Acetoacetyl-CoA <=> (S)-3-Hydroxybutanoyl-CoA. (S)-3-Hydroxybutanoyl-CoA + NADP+ <=> Acetoacetyl-CoA + NADPH + H+ (R01976, EC 1.1.1.157). Catalysed by 3-hydroxybutyryl-CoA dehydrogenase: NP439_04105, NP439_18640, NP439_19975, NP439_21910.
* 3-Oxopropanoate <=> beta-Alanine. beta-Alanine + 2-Oxoglutarate <=> 3-Oxopropanoate + L-Glutamate (R00908, EC 2.6.1.19). Catalysed by 4-aminobutyrate aminotransferase: NP439_18685.
* Propanoyl-CoA <=> Propanoyl phosphate. Propanoyl-CoA + Orthophosphate <=> Propanoyl phosphate + CoA (R00921, EC 2.3.1.8). Catalysed by phosphate acetyltransferase: pta.
* Propanoyl-CoA <=> 2-Methylacetoacetyl-CoA. Propanoyl-CoA + Acetyl-CoA <=> CoA + 2-Methylacetoacetyl-CoA (R00927, EC 2.3.1.16). Catalysed by acetyl-CoA acyltransferase: NP439_18325, NP439_19705.
* Propanoyl-CoA <=> Enzyme N6-(S-propyldihydrolipoyl)lysine. Propanoyl-CoA + Enzyme N6-(dihydrolipoyl)lysine <=> CoA + Enzyme N6-(S-propyldihydrolipoyl)lysine (R10998, EC 2.3.1.168). Catalysed by 2-oxoisovalerate dehydrogenase E2 component (dihydrolipoyl transacylase): NP439_12475.
* Fumarate <=> L-Aspartate. L-Aspartate <=> Fumarate + Ammonia (R00490, EC 4.3.1.1). Catalysed by aspartate ammonia-lyase: NP439_00900, NP439_09220.
* L-Glutamate <=> L-Glutamine. L-Glutamine + H2O <=> L-Glutamate + Ammonia (R00256, EC 3.5.1.2, 6.3.5.5). Catalysed by glutaminase: NP439_08570; carbamoyl-phosphate synthase large subunit: carB; carbamoyl-phosphate synthase small subunit: NP439_16300; phosphoribosylformylglycinamidine synthase subunit PurQ / glutaminase: purQ.
* 2-Oxoglutaramate <=> 2-Oxoglutarate. 2-Oxoglutaramate + H2O <=> 2-Oxoglutarate + Ammonia (R00269, EC 3.5.1.3). Catalysed by omega-amidase: NP439_22380.
* L-Glutamate <=> D-Glutamate (R00260, EC 5.1.1.3). Catalysed by glutamate racemase: racE (NP439_11945).
* 2-Oxoglutarate <=> L-Glutamate. 2 L-Glutamate + NADP+ <=> L-Glutamine + 2-Oxoglutarate + NADPH + H+ (R00114, EC 1.4.1.13). Catalysed by glutamate synthase (NADPH) large chain: gltB; glutamate synthase (NADPH) small chain: NP439_12395.
* L-Glutamate <=> (S)-1-Pyrroline-5-carboxylate. (S)-1-Pyrroline-5-carboxylate + NAD+ + 2 H2O <=> L-Glutamate + NADH + H+ (R00707, EC 1.2.1.88). Catalysed by 1-pyrroline-5-carboxylate dehydrogenase: pruA.
* 2-Oxoglutarate <=> L-Glutamate. L-Glutamate + NAD+ + H2O <=> 2-Oxoglutarate + Ammonia + NADH + H+ (R00243, EC 1.4.1.2). Catalysed by glutamate dehydrogenase: NP439_12735.
* L-erythro-4-Hydroxyglutamate <=> L-1-Pyrroline-3-hydroxy-5-carboxylate. L-1-Pyrroline-3-hydroxy-5-carboxylate + NAD+ + 2 H2O <=> L-erythro-4-Hydroxyglutamate + NADH + H+ (R04444, EC 1.2.1.88). Catalysed by 1-pyrroline-5-carboxylate dehydrogenase: pruA.
* L-erythro-4-Hydroxyglutamate <=> L-1-Pyrroline-3-hydroxy-5-carboxylate. L-1-Pyrroline-3-hydroxy-5-carboxylate + NADP+ + 2 H2O <=> L-erythro-4-Hydroxyglutamate + NADPH + H+ (R04445, EC 1.2.1.88). Catalysed by 1-pyrroline-5-carboxylate dehydrogenase: pruA.
* L-erythro-4-Hydroxyglutamate <=> L-4-Hydroxyglutamate semialdehyde. L-erythro-4-Hydroxyglutamate + NADH + H+ <=> L-4-Hydroxyglutamate semialdehyde + NAD+ + H2O (R05051, EC 1.2.1.88). Catalysed by 1-pyrroline-5-carboxylate dehydrogenase: pruA.
* (4R)-4-Hydroxy-2-oxoglutarate <=> L-erythro-4-Hydroxyglutamate. D-Aspartate + (4R)-4-Hydroxy-2-oxoglutarate <=> Oxaloacetate + L-erythro-4-Hydroxyglutamate (R05053, EC 2.6.1.21). Catalysed by D-alanine transaminase: dat (NP439_10910).
* Glyoxylate <=> Glycolate. Glycolate + Acceptor <=> Glyoxylate + Reduced acceptor (R00476, EC 1.1.99.14). Catalysed by glycolate dehydrogenase FAD-linked subunit: glcD, NP439_21720; glycolate dehydrogenase iron-sulfur subunit: NP439_03050, NP439_21715.
* Pyridoxine <=> Pyridoxine phosphate. ATP + Pyridoxine <=> ADP + Pyridoxine phosphate (R01909, EC 2.7.1.35). Catalysed by pyridoxine kinase: pdxK (NP439_10715).
* Glycine <=> L-2-Amino-3-oxobutanoic acid. Acetyl-CoA + Glycine <=> CoA + L-2-Amino-3-oxobutanoic acid (R00371, EC 2.3.1.29). Catalysed by glycine C-acetyltransferase: NP439_22155.
* Glycine <=> L-Threonine. L-Threonine <=> Glycine + Acetaldehyde (R00751, EC 4.1.2.48). Catalysed by threonine aldolase: NP439_05805.
* (S)-Lactate <=> Acetate. (S)-Lactate + Oxygen <=> Acetate + CO2 + H2O (R00319, EC 1.13.12.4). Catalysed by lactate 2-monooxygenase: NP439_02295, NP439_04400.
* Acetate <=> Acetyl adenylate. ATP + Acetate <=> Diphosphate + Acetyl adenylate (R00316, EC 6.2.1.1). Catalysed by acetyl-CoA synthetase: acsA, NP439_19625.
* Acetyl adenylate <=> Acetyl-CoA. Acetyl adenylate + CoA <=> AMP + Acetyl-CoA (R00236, EC 6.2.1.1). Catalysed by acetyl-CoA synthetase: acsA, NP439_19625.
* Acetaldehyde <=> Acetate. Acetaldehyde + NAD+ + H2O <=> Acetate + NADH + H+ (R00710, EC 1.2.1.3). Catalysed by aldehyde dehydrogenase (NAD+): NP439_01430, NP439_02205, NP439_12515, NP439_20470.
* Acetaldehyde <=> Acetate. Acetaldehyde + NADP+ + H2O <=> Acetate + NADPH + H+ (R00711, EC 1.2.1.-). Catalysed by aldehyde dehydrogenase: NP439_19305.
* Acetaldehyde <=> Phosphonoacetaldehyde. Phosphonoacetaldehyde + H2O <=> Acetaldehyde + Orthophosphate (R00747, EC 3.11.1.1). Catalysed by phosphonoacetaldehyde hydrolase: NP439_23790.
* Pyruvate <=> (R)-Lactate. (R)-Lactate + 2 Ferricytochrome c <=> Pyruvate + 2 Ferrocytochrome c + 2 H+ (R00197, EC 1.1.2.4). Catalysed by D-lactate dehydrogenase (cytochrome): NP439_14115, NP439_18695.
* Pyruvate <=> Acetyl phosphate. Pyruvate + Orthophosphate + Oxygen <=> Acetyl phosphate + Hydrogen peroxide + CO2 (R00207, EC 1.2.3.3). Catalysed by pyruvate oxidase: NP439_24175.
* Acetyl phosphate <=> Acetate. Acetyl phosphate + H2O <=> Acetate + Orthophosphate (R00317, EC 3.6.1.7). Catalysed by acylphosphatase: NP439_13115.
* Pyruvate <=> Acetyl-CoA. Pyruvate + CoA + NAD+ <=> Acetyl-CoA + CO2 + NADH + H+ (R00209, EC 1.2.1.104). Catalysed by pyruvate dehydrogenase E1 component subunit alpha: pdhA (NP439_16680); pyruvate dehydrogenase E1 component subunit beta: NP439_16675; dihydrolipoyl dehydrogenase: lpdA; pyruvate dehydrogenase E2 component (dihydrolipoyllysine-residue acetyltransferase): NP439_10570, NP439_16670.
* Pyruvate <=> Acetyl-CoA. Acetyl-CoA + Formate <=> CoA + Pyruvate (R00212, EC 2.3.1.54). Catalysed by formate C-acetyltransferase: pflB (NP439_00105).
* Pyruvate <=> (S)-Lactate. (S)-Lactate + NAD+ <=> Pyruvate + NADH + H+ (R00703, EC 1.1.1.27). Catalysed by L-lactate dehydrogenase: NP439_23085.
* Pyruvate <=> L-Cysteine. L-Cysteine + H2O <=> Hydrogen sulfide + Pyruvate + Ammonia (R00782, EC 4.4.1.13). Catalysed by cysteine-S-conjugate beta-lyase: NP439_17970.
* L-Cystine <=> Thiocysteine. L-Cystine + H2O <=> Pyruvate + Ammonia + Thiocysteine (R02408, EC 4.4.1.13). Catalysed by cysteine-S-conjugate beta-lyase: NP439_17970.
* Pyruvate <=> D-Alanine. D-Alanine + 2-Oxoglutarate <=> Pyruvate + D-Glutamate (R01148, EC 2.6.1.21). Catalysed by D-alanine transaminase: dat.
* D-Alanine <=> D-Alanyl-D-alanine. ATP + 2 D-Alanine <=> ADP + Orthophosphate + D-Alanyl-D-alanine (R01150, EC 6.3.2.4). Catalysed by D-alanine-D-alanine ligase: ddlA (NP439_11405).
* Pyruvate <=> D-Alanine. D-Amino acid + Pyruvate <=> 2-Oxo acid + D-Alanine (R01344, EC 2.6.1.21). Catalysed by D-alanine transaminase: dat.
* Pyruvate <=> Mercaptopyruvate. Mercaptopyruvate + Thioredoxin <=> Hydrogen sulfide + Pyruvate + Thioredoxin disulfide (R03105, EC 2.8.1.2). Catalysed by thiosulfate/3-mercaptopyruvate sulfurtransferase: NP439_05155.
* L-Cysteine + [Enzyme]-cysteine <=> [Enzyme]-S-sulfanylcysteine. [Enzyme]-cysteine + L-Cysteine <=> [Enzyme]-S-sulfanylcysteine + L-Alanine (R07460, EC 2.8.1.7). Catalysed by cysteine desulfurase: NP439_12300, NP439_17040.
* Sulfoacetaldehyde <=> Acetyl phosphate. Sulfoacetaldehyde + Orthophosphate <=> Acetyl phosphate + Sulfite (R05651, EC 2.3.3.15). Catalysed by sulfoacetaldehyde acetyltransferase: xsc (NP439_03405), xsc (NP439_08410).
* Taurine <=> Sulfoacetaldehyde. Taurine + Pyruvate <=> Sulfoacetaldehyde + L-Alanine (R05652, EC 2.6.1.77). Catalysed by taurine-pyruvate aminotransferase: NP439_03395, NP439_09765.
* Phosphoenolpyruvate <=> Pyruvate. Nucleoside triphosphate + Pyruvate <=> NDP + Phosphoenolpyruvate (R02320, EC 2.7.1.40). Catalysed by pyruvate kinase: pyk.
* Glyoxylate <=> Glycolate. Glycolate + NAD+ <=> Glyoxylate + NADH + H+ (R00717, EC 1.1.1.26). Catalysed by glyoxylate reductase: NP439_18035, NP439_20610, NP439_23850.
* 2-Oxoglutarate <=> Succinyl-CoA. 2-Oxoglutarate + CoA + NAD+ <=> Succinyl-CoA + CO2 + NADH + H+ (R08549, EC 1.2.1.105). Catalysed by 2-oxoglutarate dehydrogenase E1 component: NP439_10945; dihydrolipoyl dehydrogenase: lpdA; 2-oxoglutarate dehydrogenase E2 component (dihydrolipoamide succinyltransferase): odhB.
* D-Glutamate <=> D-Glutamine. D-Glutamine + H2O <=> D-Glutamate + Ammonia (R01579, EC 3.5.1.2). Catalysed by glutaminase: NP439_08570; phosphoribosylformylglycinamidine synthase subunit PurQ / glutaminase: purQ.
* (3S)-Citramalyl-CoA <=> (S)-2-Methylmalate. Succinyl-CoA + (S)-2-Methylmalate <=> Succinate + (3S)-Citramalyl-CoA (R03154, EC 2.8.3.22). Catalysed by itaconate CoA-transferase: NP439_20885.
* trans,trans-Farnesyl diphosphate <=> Squalene. 2 trans,trans-Farnesyl diphosphate + NADPH + H+ <=> Squalene + 2 Diphosphate + NADP+ (R06223, EC 2.5.1.21). Catalysed by farnesyl-diphosphate farnesyltransferase: NP439_04715.
* 2-Hydroxy-6-oxoocta-2,4,7-trienoate <=> 3-Vinylcatechol. 3-Vinylcatechol + Oxygen <=> 2-Hydroxy-6-oxoocta-2,4,7-trienoate (R05404, EC 1.13.11.2). Catalysed by catechol 2,3-dioxygenase: NP439_04570.
* 2-Methylpropanoyl-CoA <=> 2-Methylprop-2-enoyl-CoA. 2-Methylpropanoyl-CoA + Acceptor <=> 2-Methylprop-2-enoyl-CoA + Reduced acceptor (R02661, EC 1.3.8.1). Catalysed by butyryl-CoA dehydrogenase: NP439_21900.
* (S)-Methylmalonate semialdehyde <=> Propanoyl-CoA. (S)-Methylmalonate semialdehyde + CoA + NAD+ <=> Propanoyl-CoA + CO2 + NADH + H+ (R00935, EC 1.2.1.27). Catalysed by malonate-semialdehyde dehydrogenase (acetylating) / methylmalonate-semialdehyde dehydrogenase: NP439_09760.
* (S)-Methylmalonate semialdehyde <=> Methylmalonate. (S)-Methylmalonate semialdehyde + NAD+ + H2O <=> Methylmalonate + NADH + H+ (R03869, EC 1.2.1.3). Catalysed by aldehyde dehydrogenase (NAD+): NP439_01430, NP439_02205, NP439_12515, NP439_20470.
* 2-Methylpropanoyl-CoA <=> [Dihydrolipoyllysine-residue (2-methylpropanoyl)transferase] S-(2-methylpropanoyl)dihydrolipoyllysine. 2-Methylpropanoyl-CoA + Enzyme N6-(dihydrolipoyl)lysine <=> CoA + [Dihydrolipoyllysine-residue (2-methylpropanoyl)transferase] S-(2-methylpropanoyl)dihydrolipoyllysine (R02662, EC 2.3.1.168). Catalysed by 2-oxoisovalerate dehydrogenase E2 component (dihydrolipoyl transacylase): NP439_12475.
* D-Phenylalanine <=> Phenylpyruvate. D-Phenylalanine + 2-Oxoglutarate <=> Phenylpyruvate + D-Glutamate (R01582, EC 2.6.1.21). Catalysed by D-alanine transaminase: dat.
* 4-Hydroxyphenylacetate <=> 3,4-Dihydroxyphenylacetate. 4-Hydroxyphenylacetate + Oxygen + NADH + H+ <=> 3,4-Dihydroxyphenylacetate + NAD+ + H2O (R02698, EC 1.14.14.9). Catalysed by FAD reductase [NAD(P)H]: NP439_16250.
* Mandelonitrile <=> Prunasin. Prunasin + H2O <=> Mandelonitrile + D-Glucose (R02558, EC 3.2.1.21). Catalysed by beta-glucosidase: NP439_03240.
* Prunasin <=> Amygdalin. Prunasin + D-Glucose <=> Amygdalin + H2O (R02985, EC 3.2.1.21). Catalysed by beta-glucosidase: NP439_03240.
* Quercetin <=> Isoquercitrin. Isoquercitrin + H2O <=> Quercetin + beta-D-Glucose (R13065, EC 3.2.1.21). Catalysed by beta-glucosidase: NP439_03240.
* Itaconate <=> Itaconyl-CoA. ATP + Itaconate + CoA <=> ADP + Orthophosphate + Itaconyl-CoA (R02404, EC 6.2.1.5). Catalysed by succinyl-CoA synthetase alpha subunit: sucD; succinyl-CoA synthetase beta subunit: sucC.
* Itaconate <=> Itaconyl-CoA. Succinyl-CoA + Itaconate <=> Succinate + Itaconyl-CoA (R02407, EC 2.8.3.-). Catalysed by itaconate CoA-transferase: NP439_20885.
* Glycerone phosphate <=> Methylglyoxal. Glycerone phosphate <=> Methylglyoxal + Orthophosphate (R01016, EC 4.2.3.3). Catalysed by methylglyoxal synthase: mgsA (NP439_12945).
* D-Ribulose 5-phosphate <=> D-Ribitol 5-phosphate. D-Ribitol 5-phosphate + NADP+ <=> D-Ribulose 5-phosphate + NADPH + H+ (R01525, EC 1.1.1.405). Catalysed by ribitol-5-phosphate 2-dehydrogenase (NADP+): NP439_01380.
* D-Ribulose 5-phosphate <=> D-Ribulose. ATP + D-Ribulose <=> ADP + D-Ribulose 5-phosphate (R01526, EC 2.7.1.16). Catalysed by L-ribulokinase: NP439_01375.
* GTP <=> Guanosine 3'-diphosphate 5'-triphosphate. ATP + GTP <=> AMP + Guanosine 3'-diphosphate 5'-triphosphate (R00429, EC 2.7.6.5). Catalysed by GTP diphosphokinase / guanosine-3',5'-bis(diphosphate) 3'-diphosphatase: NP439_12250; GTP pyrophosphokinase: NP439_00075, NP439_17280.
* Guanosine 3'-diphosphate 5'-triphosphate <=> Guanosine 3',5'-bis(diphosphate). Guanosine 3'-diphosphate 5'-triphosphate + H2O <=> Guanosine 3',5'-bis(diphosphate) + Orthophosphate (R03409, EC 3.6.1.11, 3.6.1.40). Catalysed by exopolyphosphatase / guanosine-5'-triphosphate,3'-diphosphate pyrophosphatase: NP439_19935.
* Guanosine 3',5'-bis(diphosphate) <=> GDP. Guanosine 3',5'-bis(diphosphate) + H2O <=> GDP + Diphosphate (R00336, EC 3.1.7.2). Catalysed by GTP diphosphokinase / guanosine-3',5'-bis(diphosphate) 3'-diphosphatase: NP439_12250.
* GDP <=> GTP. GTP + Pyruvate <=> GDP + Phosphoenolpyruvate (R00430, EC 2.7.1.40). Catalysed by pyruvate kinase: pyk.
* Guanine <=> GMP. GMP + Diphosphate <=> Guanine + 5-Phospho-alpha-D-ribose 1-diphosphate (R01229, EC 2.4.2.22, 2.4.2.8). Catalysed by hypoxanthine phosphoribosyltransferase: hpt (NP439_00425); xanthine phosphoribosyltransferase: NP439_10810.
* Xanthine <=> Xanthosine 5'-phosphate. Xanthosine 5'-phosphate + Diphosphate <=> Xanthine + 5-Phospho-alpha-D-ribose 1-diphosphate (R02142, EC 2.4.2.22, 2.4.2.8). Catalysed by hypoxanthine phosphoribosyltransferase: hpt; xanthine phosphoribosyltransferase: NP439_10810.
* Xanthosine <=> Xanthine. Xanthosine + Orthophosphate <=> Xanthine + alpha-D-Ribose 1-phosphate (R02297, EC 2.4.2.1). Catalysed by purine-nucleoside phosphorylase: NP439_19740; purine-nucleoside phosphorylase: deoD.
* dGTP <=> dGMP. dGTP + H2O <=> dGMP + Diphosphate (R01855, EC 3.6.1.-). Catalysed by XTP/dITP diphosphohydrolase: NP439_11960.
* Deoxyguanosine <=> Guanine. Deoxyguanosine + Orthophosphate <=> Guanine + 2-Deoxy-D-ribose 1-phosphate (R01969, EC 2.4.2.1). Catalysed by purine-nucleoside phosphorylase: NP439_19740; purine-nucleoside phosphorylase: deoD.
* Dihydrofolate <=> Folate. Dihydrofolate + NAD+ <=> Folate + NADH + H+ (R02235, EC 1.5.1.3). Catalysed by dihydrofolate reductase: NP439_13060.
* Folate <=> Tetrahydrofolate. Tetrahydrofolate + 2 NAD+ <=> Folate + 2 NADH + 2 H+ (R00937, EC 1.5.1.3). Catalysed by dihydrofolate reductase: NP439_13060.
* Tetrahydrofolate <=> 10-Formyltetrahydrofolate. 10-Formyltetrahydrofolate + H2O <=> Formate + Tetrahydrofolate (R00944, EC 3.5.1.10). Catalysed by formyltetrahydrofolate deformylase: purU (NP439_19860).
* Folinic acid <=> 5,10-Methenyltetrahydrofolate. ATP + Folinic acid + H+ <=> ADP + Orthophosphate + 5,10-Methenyltetrahydrofolate (R02301, EC 6.3.3.2). Catalysed by 5-formyltetrahydrofolate cyclo-ligase: NP439_14885.
* Tetrahydrofolate <=> 10-Formyltetrahydrofolate. L-Methionyl-tRNA + 10-Formyltetrahydrofolate <=> Tetrahydrofolate + N-Formylmethionyl-tRNA (R03940, EC 2.1.2.9). Catalysed by methionyl-tRNA formyltransferase: fmt (NP439_16210).
* Tetrahydrofolate <=> 5,10-Methenyltetrahydrofolate. 5'-Phosphoribosylglycinamide + 5,10-Methenyltetrahydrofolate + H2O <=> 5'-Phosphoribosyl-N-formylglycinamide + Tetrahydrofolate (R04326, EC 2.1.2.2). Catalysed by phosphoribosylglycinamide formyltransferase 1: purN.
* Folate <=> Tetrahydrofolate. Tetrahydrofolate + 2 NADP+ <=> Folate + 2 NADPH + 2 H+ (R00940, EC 1.5.1.3). Catalysed by dihydrofolate reductase: NP439_13060.
* Dihydrofolate <=> Folate. Dihydrofolate + NADP+ <=> Folate + NADPH + H+ (R02236, EC 1.5.1.3). Catalysed by dihydrofolate reductase: NP439_13060.
* L-Methionine <=> Methanethiol. O-Acetyl-L-homoserine + Methanethiol <=> L-Methionine + Acetate (R00651, EC 2.5.1.49). Catalysed by O-acetylhomoserine (thiol)-lyase: NP439_22100.
* Thiosulfate <=> Sulfite. Thiosulfate + Cyanide ion <=> Sulfite + Thiocyanate (R01931, EC 2.8.1.1). Catalysed by thiosulfate/3-mercaptopyruvate sulfurtransferase: NP439_05155.
* P1,P4-Bis(5'-adenosyl)tetraphosphate <=> ADP. P1,P4-Bis(5'-adenosyl)tetraphosphate + H2O <=> 2 ADP (R00125, EC 3.6.1.41). Catalysed by bis(5'-nucleosyl)-tetraphosphatase (symmetrical): yqeK (NP439_15480).
* Adenosine <=> Adenine. Adenosine + Orthophosphate <=> Adenine + alpha-D-Ribose 1-phosphate (R01561, EC 2.4.2.1). Catalysed by purine-nucleoside phosphorylase: NP439_19740; purine-nucleoside phosphorylase: deoD; purine-nucleoside/S-methyl-5'-thioadenosine phosphorylase / adenosine deaminase: pgeF.
* AMP <=> Adenine. AMP + Diphosphate <=> Adenine + 5-Phospho-alpha-D-ribose 1-diphosphate (R00190, EC 2.4.2.7). Catalysed by adenine phosphoribosyltransferase: NP439_12245.
* dATP <=> dADP. dATP + Pyruvate <=> dADP + Phosphoenolpyruvate (R01138, EC 2.7.1.40). Catalysed by pyruvate kinase: pyk.
* dADP <=> dAMP. ATP + dAMP <=> ADP + dADP (R01547, EC 2.7.4.3). Catalysed by adenylate kinase: NP439_00800.
* Deoxyadenosine <=> Adenine. Deoxyadenosine + Orthophosphate <=> Adenine + 2-Deoxy-D-ribose 1-phosphate (R02557, EC 2.4.2.1). Catalysed by purine-nucleoside phosphorylase: NP439_19740; purine-nucleoside phosphorylase: deoD.
* Methanesulfonic acid <=> Sulfite. Methanesulfonic acid + Reduced FMN + Oxygen <=> FMN + Sulfite + H2O + Formaldehyde (R10206, EC 1.14.14.34, 1.14.14.5). Catalysed by FMN reductase: NP439_01520, NP439_22525.
* L-Methionine <=> Methanethiol. L-Methionine + H2O <=> Methanethiol + Ammonia + 2-Oxobutanoate (R00654, EC 4.4.1.11). Catalysed by methionine-gamma-lyase: megL (NP439_22090).
* L-Methionine <=> L-Methionine S-oxide. L-Methionine + Thioredoxin disulfide + H2O <=> L-Methionine S-oxide + Thioredoxin (R02025, EC 1.8.4.14). Catalysed by L-methionine (R)-S-oxide reductase: NP439_17055.
* Cob(I)yrinate a,c diamide <=> Adenosyl cobyrinate a,c diamide. Cob(I)yrinate a,c diamide + ATP <=> Adenosyl cobyrinate a,c diamide + Triphosphate (R05220, EC 2.5.1.17). Catalysed by cob(I)alamin adenosyltransferase: NP439_08720, NP439_21830.
* 1-(5'-Phosphoribosyl)-5-amino-4-imidazolecarboxamide <=> 5-Amino-4-imidazolecarboxyamide. 1-(5'-Phosphoribosyl)-5-amino-4-imidazolecarboxamide + Diphosphate <=> 5-Amino-4-imidazolecarboxyamide + 5-Phospho-alpha-D-ribose 1-diphosphate (R04378, EC 2.4.2.7). Catalysed by adenine phosphoribosyltransferase: NP439_12245.
* Hypoxanthine <=> Adenine. Adenine + H2O <=> Hypoxanthine + Ammonia (R01244, EC 3.5.4.2). Catalysed by adenine deaminase: NP439_08050.
* Hypoxanthine <=> Deoxyinosine. Deoxyinosine + Orthophosphate <=> Hypoxanthine + 2-Deoxy-D-ribose 1-phosphate (R02748, EC 2.4.2.1). Catalysed by purine-nucleoside phosphorylase: NP439_19740; purine-nucleoside phosphorylase: deoD.
* IMP <=> Hypoxanthine. IMP + Diphosphate <=> Hypoxanthine + 5-Phospho-alpha-D-ribose 1-diphosphate (R01132, EC 2.4.2.8). Catalysed by hypoxanthine phosphoribosyltransferase: hpt.
* IMP <=> GMP. IMP + Ammonia + NADP+ <=> GMP + NADPH + H+ (R01134, EC 1.7.1.7). Catalysed by GMP reductase: guaC (NP439_11420).
* Dimethylallyl diphosphate <=> tRNA containing 6-isopentenyladenosine. Dimethylallyl diphosphate + tRNA adenine <=> Diphosphate + tRNA containing 6-isopentenyladenosine (R01122, EC 2.5.1.75). Catalysed by tRNA dimethylallyltransferase: miaA (NP439_15575).
* 3-Methyl-2-oxobutanoic acid <=> L-Valine. L-Valine + H2O + NAD+ <=> 3-Methyl-2-oxobutanoic acid + Ammonia + NADH + H+ (R01434, EC 1.4.1.9). Catalysed by leucine dehydrogenase: NP439_12450.
* 3-Methyl-2-oxobutanoic acid <=> [Dihydrolipoyllysine-residue (2-methylpropanoyl)transferase] S-(2-methylpropanoyl)dihydrolipoyllysine. 3-Methyl-2-oxobutanoic acid + Enzyme N6-(lipoyl)lysine <=> [Dihydrolipoyllysine-residue (2-methylpropanoyl)transferase] S-(2-methylpropanoyl)dihydrolipoyllysine + CO2 (R01701, EC 1.2.4.4). Catalysed by 2-oxoisovalerate dehydrogenase E1 component subunit alpha: NP439_12465; 2-oxoisovalerate dehydrogenase E1 component subunit beta: NP439_12470.
* 2-Oxobutanoate <=> Propanoyl-CoA. 2-Oxobutanoate + CoA <=> Propanoyl-CoA + Formate (R06987, EC 2.3.1.54). Catalysed by formate C-acetyltransferase: pflB.
* 2-Oxobutanoate <=> 2-(alpha-Hydroxypropyl)thiamine diphosphate. 2-Oxobutanoate + Thiamin diphosphate <=> 2-(alpha-Hydroxypropyl)thiamine diphosphate + CO2 (R10996, EC 1.2.4.4). Catalysed by 2-oxoisovalerate dehydrogenase E1 component subunit alpha: NP439_12465; 2-oxoisovalerate dehydrogenase E1 component subunit beta: NP439_12470.
* 2-(alpha-Hydroxypropyl)thiamine diphosphate <=> Enzyme N6-(S-propyldihydrolipoyl)lysine. 2-(alpha-Hydroxypropyl)thiamine diphosphate + Enzyme N6-(lipoyl)lysine <=> Enzyme N6-(S-propyldihydrolipoyl)lysine + Thiamin diphosphate (R10997, EC 1.2.4.4). Catalysed by 2-oxoisovalerate dehydrogenase E1 component subunit alpha: NP439_12465; 2-oxoisovalerate dehydrogenase E1 component subunit beta: NP439_12470.
* (S)-3-Methyl-2-oxopentanoic acid <=> L-Isoleucine. L-Isoleucine + NAD+ + H2O <=> (S)-3-Methyl-2-oxopentanoic acid + Ammonia + NADH + H+ (R02196, EC 1.4.1.9). Catalysed by leucine dehydrogenase: NP439_12450.
* (S)-3-Methyl-2-oxopentanoic acid <=> [Dihydrolipoyllysine-residue (2-methylpropanoyl)transferase] S-(2-methylbutanoyl)dihydrolipoyllysine. (S)-3-Methyl-2-oxopentanoic acid + Enzyme N6-(lipoyl)lysine <=> [Dihydrolipoyllysine-residue (2-methylpropanoyl)transferase] S-(2-methylbutanoyl)dihydrolipoyllysine + CO2 (R04225, EC 1.2.4.4). Catalysed by 2-oxoisovalerate dehydrogenase E1 component subunit alpha: NP439_12465; 2-oxoisovalerate dehydrogenase E1 component subunit beta: NP439_12470.
* (S)-2-Methylbutanoyl-CoA <=> [Dihydrolipoyllysine-residue (2-methylpropanoyl)transferase] S-(2-methylbutanoyl)dihydrolipoyllysine. (S)-2-Methylbutanoyl-CoA + Enzyme N6-(dihydrolipoyl)lysine <=> CoA + [Dihydrolipoyllysine-residue (2-methylpropanoyl)transferase] S-(2-methylbutanoyl)dihydrolipoyllysine (R03174, EC 2.3.1.168). Catalysed by 2-oxoisovalerate dehydrogenase E2 component (dihydrolipoyl transacylase): NP439_12475.

This pathway is Metabolic pathways - Oceanobacillus jeddahense.
KEGG pathway ojd01100
